Fatty acid biosynthesis in Bacteroidales bacterium UBA4070
Subsystem of 1950536.0 (lanl/friendlyNets), a genome-scale metabolic model of Bacteroidales bacterium UBA4070. It holds 17 reactions and 10 genes.
The model file names no subsystems; reactions are grouped by the subsystem or pathway that their identifiers have in BiGG, VMH, KEGG or MetaCyc, so a group may be only a fragment of its pathway.

1. (3R)-3-Hydroxybutanoyl-[acyl-carrier-protein] hydro-lyase, EC 2.3.1.85, 2.3.1.86, 4.2.1.58
   (R)-3-Hydroxyoctanoyl-[acyl-carrier protein] <-> (2E)-Octenoyl-[acp] + H2O  (cytosol)
   Genes: MDA3822730.1 or MDA3821339.1

2. (3R)-3-Hydroxybutanoyl-[acyl-carrier-protein] hydro-lyase, EC 4.2.1.58
   (R)-3-Hydroxybutanoyl-[acyl-carrier protein] <-> But-2-enoyl-[acyl-carrier protein] + H2O  (cytosol)
   Genes: MDA3822730.1 or MDA3821339.1

3. (3R)-3-Hydroxybutanoyl-[acyl-carrier-protein] hydro-lyase, EC 2.3.1.85, 2.3.1.86, 4.2.1.58
   D-3-Hydroxyhexanoyl-[acp] <-> (2E)-Hexenoyl-[acp] + H2O  (cytosol)
   Genes: MDA3822730.1 or MDA3821339.1

4. Palmitate:CoA ligase (AMP-forming), EC 6.2.1.3
   ATP + CoA + Palmitate -> Palmitoyl-CoA + PPi + AMP + H+  (cytosol)
   Genes: MDA3822228.1 or MDA3822925.1 or MDA3821412.1

5. (3R)-3-Hydroxybutanoyl-[acyl-carrier-protein] hydro-lyase, EC 2.3.1.85, 2.3.1.86, 4.2.1.58
   D-3-Hydroxydodecanoyl-[acp] <-> (2E)-Dodecenoyl-[acp] + H2O  (cytosol)
   Genes: MDA3822730.1 or MDA3821339.1

6. Acetyl-CoA:carbon-dioxide ligase (ADP-forming), EC 6.4.1.2
   ATP + Acetyl-CoA + H2CO3 -> ADP + Phosphate + H+ + Malonyl-CoA  (cytosol)
   Genes: MDA3823438.1 or MDA3823136.1 or MDA3823438.1 or MDA3823136.1

7. Malonyl-CoA:[acyl-carrier-protein] S-malonyltransferase, EC 2.3.1.39, 2.3.1.85, 2.3.1.86
   H+ + Malonyl-CoA + ACP -> CoA + Malonyl-acyl-carrierprotein-  (cytosol)

8. butyryl-[acyl-carrier protein]:malonyl-[acyl-carrier-protein] C-acyltransferase (decarboxylating), EC 2.3.1.179, 2.3.1.180, 2.3.1.41
   Butyryl-ACP + Malonyl-acyl-carrierprotein- -> 3-Oxohexanoyl-[acp] + CO2 + ACP  (cytosol)
   Genes: MDA3823424.1

9. hexanoyl-[acyl-carrier protein]:malonyl-[acyl-carrier-protein] C-acyltransferase (decarboxylating), EC 2.3.1.179, 2.3.1.180, 2.3.1.41
   Hexanoyl-ACP + H+ + Malonyl-acyl-carrierprotein- -> 3-oxooctanoyl-acp + CO2 + ACP  (cytosol)
   Genes: MDA3823424.1

10. FabH, EC 2.3.1.180
   Acetyl-CoA + Malonyl-acyl-carrierprotein- -> Acetoacetyl-ACP + CoA + CO2  (cytosol)
   Genes: MDA3821769.1 or MDA3822702.1

11. Decanoyl-[acyl-carrier protein]:malonyl-[acyl-carrier-protein] C-acyltransferase (decarboxylating), EC 2.3.1.179, 2.3.1.180, 2.3.1.41
   Decanoyl-ACP + Malonyl-acyl-carrierprotein- -> 3-oxododecanoyl-acp + CO2 + ACP  (cytosol)
   Genes: MDA3823424.1

12. dodecanoyl-[acyl-carrier-protein]:malonyl-[acyl-carrier-protein] C-acyltransferase (decarboxylating), EC 2.3.1.179, 2.3.1.180, 2.3.1.41
   Dodecanoyl-ACP + Malonyl-acyl-carrierprotein- -> 3-oxotetradecanoyl-acp + CO2 + ACP  (cytosol)
   Genes: MDA3823424.1

13. (3R)-3-Hydroxytetradecanoyl-[acyl-carrier-protein]:NADP+ oxidoreductase, EC 1.1.1.100, 2.3.1.85, 2.3.1.86
   NADPH + 3-oxotetradecanoyl-acp -> NADP + HMA  (cytosol)

14. Acyl-[acyl-carrier-protein]:malonyl-[acyl-carrier-protein] C-acyltransferase (decarboxylating), EC 2.3.1.179, 2.3.1.180, 2.3.1.41
   Acetyl-ACP + Malonyl-acyl-carrierprotein- -> CO2 + Acetoacetyl-ACP + ACP  (cytosol)
   Genes: MDA3823424.1

15. Tetradecanoyl-[acyl-carrier protein]:malonyl-[acyl-carrier-protein] C-acyltransferase (decarboxylating), EC 2.3.1.179, 2.3.1.180, 2.3.1.41
   Myristoyl-ACP + Malonyl-acyl-carrierprotein- -> 3-oxohexadecanoyl-acp + CO2 + ACP  (cytosol)
   Genes: MDA3823424.1

16. Octanoyl-[acyl-carrier protein]:malonyl-[acyl-carrier-protein] C-acyltransferase (decarboxylating), EC 2.3.1.179, 2.3.1.180, 2.3.1.41
   Octanoyl-ACP + Malonyl-acyl-carrierprotein- -> 3-oxodecanoyl-acp + CO2 + ACP  (cytosol)
   Genes: MDA3823424.1

17. (3R)-3-Hydroxypalmitoyl-[acyl-carrier-protein] hydro-lyase, EC 2.3.1.85, 2.3.1.86, 4.2.1.61
   R-3-hydroxypalmitoyl-acyl-carrierprotein- <-> (2E)-Hexadecenoyl-[acp] + H2O  (cytosol)
   Genes: MDA3822730.1 or MDA3821339.1

Genes: MDA3822730.1, MDA3821339.1, MDA3823424.1, MDA3821769.1, MDA3822702.1, MDA3822228.1, MDA3822925.1, MDA3821412.1, MDA3823438.1, MDA3823136.1